# Polyketide sugar unit biosynthesis - Nitrosomonas sp. Is79A3
KEGG pathway nii00523
Organism: Nitrosomonas sp. Is79A3 (Prokaryotes > Bacteria > Betaproteobacteria > Nitrosomonas)
Projected from a reference pathway through KEGG orthologs, so not all of it need apply to this organism.
Only part of this genome's gene assignments is listed here.
Class: Metabolism > Metabolism of terpenoids and polyketides

dTDP-L-Rha biosynthesis, Glc-1P => dTDP-L-Rha (module M00793, complete in this genome):
(1) D-Glucose 1-phosphate => dTDP-glucose. dTTP + D-Glucose 1-phosphate <=> Diphosphate + dTDP-glucose (R02328, EC 2.7.7.24). Catalysed by glucose-1-phosphate thymidylyltransferase: Nit79A3_0677.
(2) dTDP-glucose => dTDP-4-oxo-6-deoxy-D-glucose. dTDP-glucose <=> dTDP-4-oxo-6-deoxy-D-glucose + H2O (R06513, EC 4.2.1.46). Catalysed by dTDP-glucose 4,6-dehydratase: Nit79A3_0597.
(3) dTDP-4-oxo-6-deoxy-D-glucose <=> dTDP-4-dehydro-beta-L-rhamnose (R06514, EC 5.1.3.13). Catalysed by dTDP-4-dehydrorhamnose 3,5-epimerase: Nit79A3_0678.
(4) dTDP-4-dehydro-beta-L-rhamnose => dTDP-L-rhamnose. dTDP-L-rhamnose + NADP+ <=> dTDP-4-dehydro-beta-L-rhamnose + NADPH + H+ (R02777, EC 1.1.1.133). Catalysed by dTDP-4-dehydrorhamnose reductase: Nit79A3_0596.

Modules complete in this genome:
dTDP-L-Rha biosynthesis, Glc-1P => dTDP-L-Rha (M00793)
